One subsystem of AGORA2 Pseudomonas stutzeri KOS6, a genome-scale metabolic model of Pseudomonas stutzeri KOS6, version 2.01: 17 reactions and 18 genes.
Reactions are grouped by the subsystem they have in other AGORA2 strains.

reaction | equation | compartment | EC | gene rule | PMID
Cinnamate dioxygenase | trans-Cinnamate + proton + Nicotinamide adenine dinucleotide - reduced + O2 => cis-3-(3-carboxyethenyl)-3,5-cyclohexadiene-1,2-diol + Nicotinamide adenine dinucleotide | cytoplasm | 1.14.12.19, 1.14.12.- | B597_RS43350 | -
3-deoxy-D-arabino-heptulosonate 7-phosphate synthetase | D-Erythrose 4-phosphate + Water + Phosphoenolpyruvate => 2-Dehydro-3-deoxy-D-arabino-heptonate 7-phosphate + hydrogenphosphate | cytoplasm | 4.1.2.15 | B597_RS24400 and (B597_RS38510 or B597_RS43445) and unknown gene | -
3-dehydroquinate synthase | 2-Dehydro-3-deoxy-D-arabino-heptonate 7-phosphate => 3-Dehydroquinate + hydrogenphosphate | cytoplasm | 4.2.3.4 | B597_RS36020 | -
3-dehydroquinate dehydratase, irreversible | 3-Dehydroquinate => 3-Dehydroshikimate + Water | cytoplasm | 4.2.1.10 | B597_RS28665 | -
shikimate dehydrogenase | 3-Dehydroshikimate + proton + Nicotinamide adenine dinucleotide phosphate - reduced <=> Nicotinamide adenine dinucleotide phosphate + Shikimate | cytoplasm | 1.1.1.25 | B597_RS32935 | -
shikimate kinase | ATP + Shikimate => ADP + proton + Shikimate 5-phosphate | cytoplasm | 2.7.1.71 | B597_RS36015 | -
3-phosphoshikimate 1-carboxyvinyltransferase | Phosphoenolpyruvate + Shikimate 5-phosphate <=> 5-O-(1-Carboxyvinyl)-3-phosphoshikimate + hydrogenphosphate | cytoplasm | 2.5.1.19 | B597_RS45920 | -
chorismate synthase | 5-O-(1-Carboxyvinyl)-3-phosphoshikimate => chorismate + hydrogenphosphate | cytoplasm | 4.2.3.5 | B597_RS24050 | -
chorismate mutase | chorismate => Prephenate | cytoplasm | 5.4.99.5 | - | -
L-arogenate:2-oxoglutarate aminotransferase | L-Arogenate + Oxaloacetate <=> L-aspartate + Prephenate | cytoplasm | 2.6.1.57 | B597_RS27265 or B597_RS45915 | -
prephenate dehydratase | proton + Prephenate => Carbon dioxide + Water + keto-phenylpyruvate | cytoplasm | 4.2.1.51 | B597_RS45910 | -
Phenylalanine Transaminase | 2-Oxoglutarate + L-phenylalanine <=> L-glutamate + keto-phenylpyruvate | cytoplasm | 2.6.1.1, 2.6.1.42, 2.6.1.5, 2.6.1.57, 2.6.1.58, 2.6.1.9 | B597_RS27265 or (B597_RS41780 and B597_RS45915) or B597_RS27265 | -
Phenylpyruvate:Oxygen Oxidoreductase (Hydroxylating, Decarboxylating) | O2 + keto-phenylpyruvate => 2-Hydroxyphenylacetate + Carbon dioxide | cytoplasm | 1.13.11.27 | B597_RS40930 | -
4-hydroxy-2-oxopentanoate aldolase | 4-Hydroxy-2-oxopentanoate => Acetaldehyde + Pyruvate | cytoplasm | 4.1.3.39 | B597_RS43210 or B597_RS39845 | -
L-Phenylalanine,tetrahydrobiopterin:oxygen oxidoreductase | O2 + L-phenylalanine + 5,6,7,8-tetrahydrobiopterin => 6,7-dihydrobiopterin + Water + L-tyrosine | cytoplasm | 1.14.16.1 | B597_RS29370 | -
L-Phenylalanine, Tetrahydrobiopterin:Oxygen Oxidoreductase (4-Hydroxylating) | O2 + L-phenylalanine + 5,6,7,8-tetrahydrobiopterin => 4a-hydroxytetrahydrobiopterin + L-tyrosine | cytoplasm | - | B597_RS29370 | -
Phenylpropanoate Dioxygenase | proton + Nicotinamide adenine dinucleotide - reduced + O2 + Phenylpropanoate => cis-3-(3-carboxyethyl)-3,5-cyclohexadiene-1,2-diol + Nicotinamide adenine dinucleotide | cytoplasm | 1.14.12.19 | B597_RS43350 | -

Genes: B597_RS24050, B597_RS43350, B597_RS24400, B597_RS38510, B597_RS43445, B597_RS36020, B597_RS28665, B597_RS43210, B597_RS39845, B597_RS27265, B597_RS45915, B597_RS29370, B597_RS41780, B597_RS45910, B597_RS40930, B597_RS45920, B597_RS32935, B597_RS36015

Subsystem: Phenylalanine metabolism